AGORA2 Enterococcus faecalis 599951, a genome-scale metabolic model of Enterococcus faecalis 599951: subsystems with one or two reactions

Benzoate degradation
- 2-Hydroxymuconate <-> 4-Oxalocrotonate in the cytosol. 4-oxalocrotonate tautomerase (EC 5.3.2.6), encoded by WM3_RS20045.

Aminobenzoate degradation
- 4-nitrophenyl phosphate(2-) + H2O -> H+ + phosphate + 4-Hydroxynitrobenzene, p-Nitrophenol in the cytosol. 4-Nitrophenyl phosphate phosphohydrolase (EC 3.1.3.1, 3.1.3.2, 3.1.3.41), encoded by WM3_RS08335.

Methane metabolism
- D-arabino-6-Phospho-hex-3-ulose <-> D-Fructose 6-phosphate in the cytosol. 6-phospho-3-hexuloisomerase (EC 5.3.1.27), encoded by WM3_RS18625 or WM3_RS18595 or WM3_RS18560.

Ascorbate and aldarate metabolism
- L-ascorbate-6-phosphate + H2O -> 3-keto-L-gulonate-6-phosphate + H+ in the cytosol. L-ascorbate 6-phosphate lactonase (EC 3.1.1.-), encoded by WM3_RS12085.

Beta-alanine metabolism
- L-aspartate + H+ -> beta-alanine + CO2 in the cytosol. Aspartate 1-Decarboxylase (EC 4.1.1.11, 4.1.1.15), encoded by 1169281.3.2210.peg.

Biotin metabolism
- Holocarboxylase (biotin covalent bound to Lys residue of apoC) + ATP + Bicarbonate -> ADP + Carboxybiotin-carboxyl-carrier protein + H+ + phosphate in the cytosol. biotin-carboxyl-carrier-protein:carbon-dioxide ligase (ADP-forming), encoded by WM3_RS20140 and unknown gene and WM3_RS07080 and WM3_RS20130.

Nucleotide sugar metabolism
- dTTP + D-Glucose 1-phosphate + H+ -> dTDP-glucose(2-) + Diphosphate in the cytosol. Glucose-1-Phosphate Thymidylyltransferase (EC 2.7.7.24), encoded by WM3_RS16790.
- dTDP-glucose(2-) -> dTDP-4-dehydro-6-deoxy-alpha-D-glucose(2-) + H2O in the cytosol. DTDPglucose 4, 6-Dehydratase (EC 4.2.1.46), encoded by WM3_RS16780 or WM3_RS16695.

Heparan sulfate degradation
- H2O + Lactulose -> D-Fructose + D-Galactose in the cytosol. B-galactosidase (Lactulose), encoded by 1169281.3.2204_15.peg.

tRNA Charging
- L-Glutamyl-tRNA(Glu) + H+ + NADPH -> L-Glutamate 1-semialdehyde + NADP+ + tRNA (Glu) in the cytosol. glutamyl-tRNA reductase (EC 1.2.1.70), no gene assigned.
- ATP + L-glutamate + tRNA (Glu) -> AMP + L-Glutamyl-tRNA(Glu) + Diphosphate in the cytosol. Glutamyl-tRNA synthetase (EC 6.1.1.17), encoded by WM3_RS04495.

Tetrahydrobiopterin metabolism
- GTP + H2O -> 7,8-dihydroneopterin 3-triphosphate(4-) + Formate + H+ in the cytosol. GTP Cyclohydrolase I (EC 3.5.4.16), encoded by 1169281.3.547_1.peg.

Miscellaneous
- CO2 + H2O <-> H+ + Bicarbonate in the cytosol. Carboxylic Acid Dissociation (EC 4.2.1.1), no gene assigned.

Selenoamino acid metabolism
- H2O + selenomethionine <-> 2-Oxobutanoate + Methaneselenol + Ammonium in the cytosol. Cystathionine Gamma-Lyase (EC 4.4.1.1), encoded by 1169281.3.328.peg.
- ATP + H2O + Selenide -> AMP + phosphate + Selenophosphate in the cytosol. Selenophosphate Synthase (EC 2.7.9.3), encoded by WM3_RS18180.

Biosynthesis of siderophore group nonribosomal peptides
- H2O + Isochorismate -> 2,3-Dihydro-2,3-dihydroxybenzoate + Pyruvate in the cytosol. isochorismatase (EC 3.3.2.1), encoded by WM3_RS08400 or WM3_RS07745.

Unassigned
- H+ + Oxaloacetate -> CO2 + Pyruvate in the cytosol. Oxaloacetate Decarboxylase (EC 1.1.1.38, 1.1.1.40, 4.1.1.-, 4.1.1.3), encoded by WM3_RS04205 or WM3_RS04245 or WM3_RS04240 or WM3_RS04200.
- ATP + D-glycerate -> 3-Phospho-D-glycerate + ADP + H+ in the cytosol. ATP:(R)-Glycerate 3-Phosphotransferase Ec:2.7.1.31, encoded by WM3_RS18540.

Oxidative phosphorylation
- H2O + Diphosphate -> H+ + 2 phosphate in the cytosol. Inorganic Diphosphatase (EC 3.6.1.1), encoded by WM3_RS14140.

Lipoate metabolism
- ATP + Lipoate <-> lipoyl-AMP(1-) + Diphosphate in the cytosol. RE1944 (EC 2.3.1.65), encoded by WM3_RS19745 or WM3_RS09355.

Lipopolysaccharide biosynthesis
- dTDP-4-dehydro-6-deoxy-L-mannose(2-) + H+ + NADPH <-> dTDP-L-rhamnose + NADP+ in the cytosol. dTDP-4-dehydrorhamnose reductase, reversible (EC 1.1.1.133), encoded by WM3_RS16775.

Others
- H2O + Peptide-L-methionine + Oxidized thioredoxin <-> Peptide-L-methionine (R)-S-oxide + Reduced thioredoxin in the cytosol. Peptide-methionine thioredoxin-disulfide S-oxidoreductase, encoded by WM3_RS07415.

Sulfur metabolism
- H+ + NADPH + Oxidized thioredoxin <-> NADP+ + Reduced thioredoxin in the cytosol. Thioredoxin reductase (EC 1.8.1.9), encoded by WM3_RS06775 or WM3_RS13150.